Cardiolipin Biosynthesis CL(18:3(6Z,9Z,12Z)/20:3(5Z,8Z,11Z)/20:3(8Z,11Z,14Z)/20:4(5Z,8Z,11Z,14Z)) (SMP0086480, PW087499)

Organism: Caenorhabditis elegans
Category: Metabolic

Description
Cardiolipin (CL) is an important component of the inner mitochondrial membrane where it constitutes about 20% of the total lipid composition. It is essential for the optimal function of numerous enzymes that are involved in mitochondrial energy metabolism (Wikipedia). Cardiolipin biosynthesis occurs mainly in the mitochondria, but there also exists an alternative synthesis route for CDP-diacylglycerol that takes place in the endoplasmic reticulum. This second route may supplement this pathway. All membrane-localized enzymes are coloured dark green in the image. First, dihydroxyacetone phosphate (or glycerone phosphate) from glycolysis is used by the cytosolic enzyme glycerol-3-phosphate dehydrogenase [NAD(+)] to synthesize sn-glycerol 3-phosphate. Second, the mitochondrial outer membrane enzyme glycerol-3-phosphate acyltransferase esterifies an acyl-group to the sn-1 position of sn-glycerol 3-phosphate to form 1-acyl-sn-glycerol 3-phosphate (lysophosphatidic acid or LPA). Third, the enzyme 1-acyl-sn-glycerol-3-phosphate acyltransferase converts LPA into phosphatidic acid (PA or 1,2-diacyl-sn-glycerol 3-phosphate) by esterifying an acyl-group to the sn-2 position of the glycerol backbone. PA is then transferred to the inner mitochondrial membrane to continue cardiolipin synthesis. Fourth, magnesium-dependent phosphatidate cytidylyltransferase catalyzes the conversion of PA into CDP-diacylglycerol. Fifth, CDP-diacylglycerol--glycerol-3-phosphate 3-phosphatidyltransferase synthesizes phosphatidylglycerophosphate (PGP). Sixth, phosphatidylglycerophosphatase and protein-tyrosine phosphatase dephosphorylates PGP to form phosphatidylglycerol (PG). Last, cardiolipin synthase catalyzes the synthesis of cardiolipin by transferring a phosphatidyl group from a second CDP-diacylglycerol to PG.

Proteins
Probable glycerol-3-phosphate dehydrogenase 2 (gpdh-2, P34517); Probable cardiolipin synthase (CMP-forming) (crls-1, O01916); Uncharacterized protein (F13D11.3, Q19388); CDP-diacylglycerol--glycerol-3-phosphate 3-phosphatidyltransferase (pgs-1, Q9BL79); Phosphatidate cytidylyltransferase (cdgs-1, P53439); Putative 1-acyl-sn-glycerol-3-phosphate acyltransferase acl-1 (acl-1, Q93841); Probable glycerol-3-phosphate acyltransferase, mitochondrial (acl-6, Q22949)

Metabolites
CDP-DG(18:3(6Z,9Z,12Z)/20:3(5Z,8Z,11Z)); CDP-DG(20:3(8Z,11Z,14Z)/20:4(5Z,8Z,11Z,14Z)); CL(18:3(6Z,9Z,12Z)/20:3(5Z,8Z,11Z)/20:3(8Z,11Z,14Z)/20:4(5Z,8Z,11Z,14Z)); Coenzyme A; Cytidine monophosphate; Cytidine triphosphate; Dihydroxyacetone phosphate; Glycerol 3-phosphate; Hydrogen Ion; LPA(18:3(6Z,9Z,12Z)/0:0); Meadoyl-CoA; NAD; NADH; PA(18:3(6Z,9Z,12Z)/20:3(5Z,8Z,11Z)); PG(18:3(6Z,9Z,12Z)/20:3(5Z,8Z,11Z)); PGP(18:3(6Z,9Z,12Z)/20:3(5Z,8Z,11Z)); Phosphate; Pyrophosphate; Water; gamma-Linolenoyl-CoA

Reactions
1. NADH + Dihydroxyacetone phosphate + Hydrogen Ion => NAD + Glycerol 3-phosphate; catalysed by Glycerol-3-phosphate dehydrogenase [NAD(+)], cytoplasmic (gpdh-2)
2. gamma-Linolenoyl-CoA + Glycerol 3-phosphate => Coenzyme A + LPA(18:3(6Z,9Z,12Z)/0:0); catalysed by Probable glycerol-3-phosphate acyltransferase, mitochondrial (acl-6)
3. LPA(18:3(6Z,9Z,12Z)/0:0) + Meadoyl-CoA => Coenzyme A + PA(18:3(6Z,9Z,12Z)/20:3(5Z,8Z,11Z)); catalysed by Putative 1-acyl-sn-glycerol-3-phosphate acyltransferase acl-1 (acl-1)
4. Transport: PA(18:3(6Z,9Z,12Z)/20:3(5Z,8Z,11Z)) [Mitochondrial Outer Membrane] => PA(18:3(6Z,9Z,12Z)/20:3(5Z,8Z,11Z)) [Mitochondrial Inner Membrane]
5. Cytidine triphosphate + PA(18:3(6Z,9Z,12Z)/20:3(5Z,8Z,11Z)) => Pyrophosphate + CDP-DG(18:3(6Z,9Z,12Z)/20:3(5Z,8Z,11Z)); catalysed by Phosphatidate cytidylyltransferase (cdgs-1); EC 2.7.7.41
6. CDP-DG(18:3(6Z,9Z,12Z)/20:3(5Z,8Z,11Z)) + Glycerol 3-phosphate => Cytidine monophosphate + PGP(18:3(6Z,9Z,12Z)/20:3(5Z,8Z,11Z)); catalysed by CDP-diacylglycerol--glycerol-3-phosphate 3-phosphatidyltransferase (pgs-1); EC 2.7.8.5
7. Water + PGP(18:3(6Z,9Z,12Z)/20:3(5Z,8Z,11Z)) => PG(18:3(6Z,9Z,12Z)/20:3(5Z,8Z,11Z)) + Phosphate; catalysed by Uncharacterized protein (F13D11.3)
8. CDP-DG(20:3(8Z,11Z,14Z)/20:4(5Z,8Z,11Z,14Z)) + PG(18:3(6Z,9Z,12Z)/20:3(5Z,8Z,11Z)) => Cytidine monophosphate + CL(18:3(6Z,9Z,12Z)/20:3(5Z,8Z,11Z)/20:3(8Z,11Z,14Z)/20:4(5Z,8Z,11Z,14Z)); catalysed by Probable cardiolipin synthase (CMP-forming) (crls-1)

Linked pathways
Glycolysis via Dihydroxyacetone phosphate